Toluene degradation in Legionella pneumophila 2300/99 Alcoy
Subsystem of 423212.4 (emmamglass/PATHGENN), a genome-scale metabolic model of Legionella pneumophila 2300/99 Alcoy. It holds 4 reactions and 6 genes.
The model file names no subsystems; reactions are grouped by the subsystem or pathway that their identifiers have in BiGG, VMH, KEGG or MetaCyc, so a group may be only a fragment of its pathway.
The model names genes by KEGG entries, such as aba:Acid345_2787. These are probably homologs, not this organism's own genes.

reaction | equation | compartment | EC | gene rule | PMID
Dienelactone Hydrolase | 2-Chloro-5-methyl-cis-dienelactone + H2O <-> 2-Chloro-5-methylmaleylacetate + H+ | cytosol | 3.1.1.45 | aba:Acid345_2787 or lpc:LPC_1064 or xba:C7S18_18470 or nfn:NFRAN_0591 or eame:GXP68_19990 | -
Dienelactone Hydrolase | 3-Chloro-2-methylmaleylacetate + H+ -> 3-Chloro-2-methyldienelactone + H2O | cytosol | 3.1.1.45 | aba:Acid345_2787 or lpc:LPC_1064 or xba:C7S18_18470 or nfn:NFRAN_0591 or eame:GXP68_19990 | -
4-Methylmuconolactone lyase (decyclizing) | 4-Methylmuconolactone -> H+ + 3-Methyl-cis,cis-muconate | cytosol | 5.5.1.1, 5.5.1.7 | bgm:CAL15_16890 | -
muconate cycloisomerase | 3-Methyl-cis,cis-muconate + H+ <-> 3-Methylmuconolactone | cytosol | 5.5.1.1 | bgm:CAL15_16890 | -

Genes: aba:Acid345_2787, lpc:LPC_1064, xba:C7S18_18470, nfn:NFRAN_0591, eame:GXP68_19990, bgm:CAL15_16890